One subsystem of Photobacterium_profundum_SS9_SEED_model (yw595/SEED), a genome-scale metabolic model of Photobacterium profundum SS9: 3 reactions and 5 genes.

1. 3-Phospho-D-glycerate:NAD+ 2-oxidoreductase, EC 1.1.1.95
   NAD + 3-Phosphoglycerate ⇌ NADH + H+ + 3-Phosphonooxypyruvate  (cytosol)
   Genes: (peg.5347) or (peg.5620)

2. 3-Phosphoserine:2-oxoglutarate aminotransferase, EC 2.6.1.52
   2-Oxoglutarate + phosphoserine ⇌ L-Glutamate + 3-Phosphonooxypyruvate  (cytosol)
   Genes: peg.4727

3. L-O-Phosphoserine phosphohydrolase, EC 3.1.3.3
   H2O + phosphoserine → Phosphate + L-Serine + H+  (cytosol)
   Genes: (peg.2863) or (peg.424)

Genes: peg.5347, peg.5620, peg.4727, peg.2863, peg.424

Subsystem: Serine Biosynthesis